One subsystem of Model Exported from COBRA Toolbox (emilpaulitz/PCM), a genome-scale metabolic model of an organism or community that the file does not name: 3 reactions and 1 gene.

1. carbamate hydro-lyase;
   H+, proton + Bicarbonate + Cyanate => Carbamate + CO2, carbon dioxide  (chloroplast)
   Note: Evidence and GPR from Uniprot or BRENDA

2. carbonate hydro-lyase (carbon-dioxide-forming) (reversible), EC 4.2.1.1
   H2O, water + CO2, carbon dioxide => H+, proton + Bicarbonate  (chloroplast)
   Genes: ATAre_2_3G10590

3. carbonate hydro-lyase (carbon-dioxide-forming), EC 4.2.1.1
   H+, proton + Bicarbonate => H2O, water + CO2, carbon dioxide  (chloroplast)
   Genes: ATAre_2_3G10590

Subsystem: MetaCyc:cyanate degradation